Faecimonas_gallistercoris_corn_gapFilled_adapted (ParkinsonLab/Chicken_microbiome), a genome-scale metabolic model of an organism or community that the file does not name: subsystems with one or two reactions (part 1 of 2)

- H2O + PPi -> 2 Phosphate + H+ in the cytosol. diphosphate phosphohydrolase (EC 3.6.1.1), encoded by k141_339_803_2419.
- H2O + Triphosphate -> PPi + Phosphate + H+ in the cytosol. Triphosphate phosphohydrolase (EC 3.6.1.1), encoded by k141_339_803_2419.
Subsystem: (aminomethyl)phosphonate degradation

- H2O + PPi -> 2 Phosphate + H+ in the cytosol. diphosphate phosphohydrolase (EC 3.6.1.1), encoded by k141_339_803_2419.
- H2O + Triphosphate -> PPi + Phosphate + H+ in the cytosol. Triphosphate phosphohydrolase (EC 3.6.1.1), encoded by k141_339_803_2419.
Subsystem: glyphosate degradation III

- H2O + ATP -> Phosphate + H+ + ADP in the cytosol. ATP phosphohydrolase (protein-secreting) (EC 7.6.2.2, 3.6.3.44), encoded by k141_293_145_1221 and (k141_299_15018_16118 or k141_299_12637_13518 or k141_313_49879_48308 or k141_365_1483_41 or k141_367_13025_13753 or k141_371_4475_6013 or k141_388_43226_43933 or k141_403_9318_11294) and k141_313_48300_46486 and k141_401_16431_19205.
- H2O [cytosol] + ATP [cytosol] + kdo2-lipid a [cytosol] -> Phosphate [cytosol] + H+ [cytosol] + ADP [cytosol] + kdo2-lipid a [extracellular space]. ATP phosphohydrolase (lipopolysaccharide-exporting) (EC 7.5.2.5, 3.6.3.39), encoded by k141_313_48300_46486.
Subsystem: PWY2B4Q-9

- H2O + ATP -> Phosphate + H+ + ADP in the cytosol. ATP phosphohydrolase (protein-secreting) (EC 7.6.2.2, 3.6.3.44), encoded by k141_293_145_1221 and (k141_299_15018_16118 or k141_299_12637_13518 or k141_313_49879_48308 or k141_365_1483_41 or k141_367_13025_13753 or k141_371_4475_6013 or k141_388_43226_43933 or k141_403_9318_11294) and k141_313_48300_46486 and k141_401_16431_19205.
- H2O [cytosol] + ATP [cytosol] + fe3 [extracellular space] -> Phosphate [cytosol] + H+ [cytosol] + ADP [cytosol] + fe3 [cytosol]. ATP phosphohydrolase (ferric-ion-transporting) (EC 3.6.3.30, 7.2.2.e), encoded by k141_293_145_1221 and (k141_299_15018_16118 or k141_371_4475_6013).
Subsystem: arsenate detoxification III (mycothiol)

- H2O + ATP -> Phosphate + H+ + ADP in the cytosol. ATP phosphohydrolase (protein-secreting) (EC 7.6.2.2, 3.6.3.44), encoded by k141_293_145_1221 and (k141_299_15018_16118 or k141_299_12637_13518 or k141_313_49879_48308 or k141_365_1483_41 or k141_367_13025_13753 or k141_371_4475_6013 or k141_388_43226_43933 or k141_403_9318_11294) and k141_313_48300_46486 and k141_401_16431_19205.
Subsystem: pyrimidine deoxyribonucleotides de novo biosynthesis III

- H2O + ATP -> Phosphate + H+ + ADP in the cytosol. ATP phosphohydrolase (protein-secreting) (EC 7.6.2.2, 3.6.3.44), encoded by k141_293_145_1221 and (k141_299_15018_16118 or k141_299_12637_13518 or k141_313_49879_48308 or k141_365_1483_41 or k141_367_13025_13753 or k141_371_4475_6013 or k141_388_43226_43933 or k141_403_9318_11294) and k141_313_48300_46486 and k141_401_16431_19205.
- H2O [cytosol] + ATP [cytosol] + Puromycin [cytosol] -> Phosphate [cytosol] + H+ [cytosol] + ADP [cytosol] + Puromycin [extracellular space]. xenobiotic-transporting ATPase (EC 7.6.2.2, 3.6.3.44), encoded by k141_313_48300_46486 and (k141_313_49879_48308 or k141_365_1483_41 or k141_403_9318_11294) and k141_401_16431_19205.
Subsystem: oleandomycin activation/inactivation

- H2O + ATP -> Phosphate + H+ + ADP in the cytosol. ATP phosphohydrolase (protein-secreting) (EC 7.6.2.2, 3.6.3.44), encoded by k141_293_145_1221 and (k141_299_15018_16118 or k141_299_12637_13518 or k141_313_49879_48308 or k141_365_1483_41 or k141_367_13025_13753 or k141_371_4475_6013 or k141_388_43226_43933 or k141_403_9318_11294) and k141_313_48300_46486 and k141_401_16431_19205.
Subsystem: UTP and CTP dephosphorylation II

- H2O + ATP -> Phosphate + H+ + ADP in the cytosol. ATP phosphohydrolase (protein-secreting) (EC 7.6.2.2, 3.6.3.44), encoded by k141_293_145_1221 and (k141_299_15018_16118 or k141_299_12637_13518 or k141_313_49879_48308 or k141_365_1483_41 or k141_367_13025_13753 or k141_371_4475_6013 or k141_388_43226_43933 or k141_403_9318_11294) and k141_313_48300_46486 and k141_401_16431_19205.
Subsystem: UTP and CTP dephosphorylation I

- H2O + ATP -> Phosphate + H+ + ADP in the cytosol. ATP phosphohydrolase (protein-secreting) (EC 7.6.2.2, 3.6.3.44), encoded by k141_293_145_1221 and (k141_299_15018_16118 or k141_299_12637_13518 or k141_313_49879_48308 or k141_365_1483_41 or k141_367_13025_13753 or k141_371_4475_6013 or k141_388_43226_43933 or k141_403_9318_11294) and k141_313_48300_46486 and k141_401_16431_19205.
Subsystem: ATP biosynthesis

- H2O + ATP -> Phosphate + H+ + ADP in the cytosol. ATP phosphohydrolase (protein-secreting) (EC 7.6.2.2, 3.6.3.44), encoded by k141_293_145_1221 and (k141_299_15018_16118 or k141_299_12637_13518 or k141_313_49879_48308 or k141_365_1483_41 or k141_367_13025_13753 or k141_371_4475_6013 or k141_388_43226_43933 or k141_403_9318_11294) and k141_313_48300_46486 and k141_401_16431_19205.
- H2O [cytosol] + ATP [cytosol] + fe3 [extracellular space] -> Phosphate [cytosol] + H+ [cytosol] + ADP [cytosol] + fe3 [cytosol]. ATP phosphohydrolase (ferric-ion-transporting) (EC 3.6.3.30, 7.2.2.e), encoded by k141_293_145_1221 and (k141_299_15018_16118 or k141_371_4475_6013).
Subsystem: arsenate detoxification II

- H2O + ATP -> Phosphate + H+ + ADP in the cytosol. ATP phosphohydrolase (protein-secreting) (EC 7.6.2.2, 3.6.3.44), encoded by k141_293_145_1221 and (k141_299_15018_16118 or k141_299_12637_13518 or k141_313_49879_48308 or k141_365_1483_41 or k141_367_13025_13753 or k141_371_4475_6013 or k141_388_43226_43933 or k141_403_9318_11294) and k141_313_48300_46486 and k141_401_16431_19205.
- H2O [cytosol] + ATP [cytosol] + fe3 [extracellular space] -> Phosphate [cytosol] + H+ [cytosol] + ADP [cytosol] + fe3 [cytosol]. ATP phosphohydrolase (ferric-ion-transporting) (EC 3.6.3.30, 7.2.2.e), encoded by k141_293_145_1221 and (k141_299_15018_16118 or k141_371_4475_6013).
Subsystem: roxarsone degradation I

- H2O + ATP -> Phosphate + H+ + ADP in the cytosol. ATP phosphohydrolase (protein-secreting) (EC 7.6.2.2, 3.6.3.44), encoded by k141_293_145_1221 and (k141_299_15018_16118 or k141_299_12637_13518 or k141_313_49879_48308 or k141_365_1483_41 or k141_367_13025_13753 or k141_371_4475_6013 or k141_388_43226_43933 or k141_403_9318_11294) and k141_313_48300_46486 and k141_401_16431_19205.
- H2O [cytosol] + ATP [cytosol] + kdo2-lipid a [cytosol] -> Phosphate [cytosol] + H+ [cytosol] + ADP [cytosol] + kdo2-lipid a [extracellular space]. ATP phosphohydrolase (lipopolysaccharide-exporting) (EC 7.5.2.5, 3.6.3.39), encoded by k141_313_48300_46486.
Subsystem: PWY-8421

- H2O + ATP -> Phosphate + H+ + ADP in the cytosol. ATP phosphohydrolase (protein-secreting) (EC 7.6.2.2, 3.6.3.44), encoded by k141_293_145_1221 and (k141_299_15018_16118 or k141_299_12637_13518 or k141_313_49879_48308 or k141_365_1483_41 or k141_367_13025_13753 or k141_371_4475_6013 or k141_388_43226_43933 or k141_403_9318_11294) and k141_313_48300_46486 and k141_401_16431_19205.
- H2O [cytosol] + ATP [cytosol] + kdo2-lipid a [cytosol] -> Phosphate [cytosol] + H+ [cytosol] + ADP [cytosol] + kdo2-lipid a [extracellular space]. ATP phosphohydrolase (lipopolysaccharide-exporting) (EC 7.5.2.5, 3.6.3.39), encoded by k141_313_48300_46486.
Subsystem: PWY-8422

- H2O + ATP -> Phosphate + H+ + ADP in the cytosol. ATP phosphohydrolase (protein-secreting) (EC 7.6.2.2, 3.6.3.44), encoded by k141_293_145_1221 and (k141_299_15018_16118 or k141_299_12637_13518 or k141_313_49879_48308 or k141_365_1483_41 or k141_367_13025_13753 or k141_371_4475_6013 or k141_388_43226_43933 or k141_403_9318_11294) and k141_313_48300_46486 and k141_401_16431_19205.
- H2O [cytosol] + ATP [cytosol] + kdo2-lipid a [cytosol] -> Phosphate [cytosol] + H+ [cytosol] + ADP [cytosol] + kdo2-lipid a [extracellular space]. ATP phosphohydrolase (lipopolysaccharide-exporting) (EC 7.5.2.5, 3.6.3.39), encoded by k141_313_48300_46486.
Subsystem: PWY-8423

- H2O + ATP -> Phosphate + H+ + ADP in the cytosol. ATP phosphohydrolase (protein-secreting) (EC 7.6.2.2, 3.6.3.44), encoded by k141_293_145_1221 and (k141_299_15018_16118 or k141_299_12637_13518 or k141_313_49879_48308 or k141_365_1483_41 or k141_367_13025_13753 or k141_371_4475_6013 or k141_388_43226_43933 or k141_403_9318_11294) and k141_313_48300_46486 and k141_401_16431_19205.
- H2O [cytosol] + ATP [cytosol] + Phosphate [extracellular space] -> 2 Phosphate [cytosol] + H+ [cytosol] + ADP [cytosol]. phosphate-transporting ATPase (EC 3.6.3.27, 3.A.1.7.-, 7.3.2.1), encoded by k141_299_15018_16097 or k141_299_12637_13518 or k141_313_48300_46486 or k141_313_49879_48308 or k141_293_145_1221 or k141_401_24429_25421.
Subsystem: PI-ABC-TRANS

- H2O + ATP -> Phosphate + H+ + ADP in the cytosol. ATP phosphohydrolase (protein-secreting) (EC 7.6.2.2, 3.6.3.44), encoded by k141_293_145_1221 and (k141_299_15018_16118 or k141_299_12637_13518 or k141_313_49879_48308 or k141_365_1483_41 or k141_367_13025_13753 or k141_371_4475_6013 or k141_388_43226_43933 or k141_403_9318_11294) and k141_313_48300_46486 and k141_401_16431_19205.
Subsystem: NA-F0F1ATPSYN

- H+ + ATP + AMP <-> 2 ADP in the cytosol. ATP:AMP phosphotransferase (EC 2.7.4.3), encoded by k141_401_47107_47748.
- H+ + ATP + dAMP <-> ADP + dADP in the cytosol. ATP:dAMP phosphotransferase (EC 2.7.4.3), encoded by k141_401_47107_47748.
Subsystem: adenosine ribonucleotides de novo biosynthesis

- H2O + ATP + L-Methionine -> PPi + Phosphate + H+ + S-Adenosyl-L-methionine in the cytosol. ATP:L-methionine S-adenosyltransferase (EC 2.5.1.6, 2.4.2.13), encoded by k141_164_5063_6076.
- H2O + ATP + Selenomethionine -> PPi + Phosphate + H+ + Se-Adenosylselenomethionine in the cytosol. ATP:L-selenomethione S-adenosyltransferase (EC 2.5.1.6, 2.4.2.13), encoded by k141_164_5063_6076.
Subsystem: L-methionine degradation I (to L-homocysteine)

- H2O + ATP + L-Methionine -> PPi + Phosphate + H+ + S-Adenosyl-L-methionine in the cytosol. ATP:L-methionine S-adenosyltransferase (EC 2.5.1.6, 2.4.2.13), encoded by k141_164_5063_6076.
- H2O + ATP + Selenomethionine -> PPi + Phosphate + H+ + Se-Adenosylselenomethionine in the cytosol. ATP:L-selenomethione S-adenosyltransferase (EC 2.5.1.6, 2.4.2.13), encoded by k141_164_5063_6076.
Subsystem: S-adenosyl-L-methionine cycle II

- H2O + ATP + L-Methionine -> PPi + Phosphate + H+ + S-Adenosyl-L-methionine in the cytosol. ATP:L-methionine S-adenosyltransferase (EC 2.5.1.6, 2.4.2.13), encoded by k141_164_5063_6076.
- H2O + ATP + Selenomethionine -> PPi + Phosphate + H+ + Se-Adenosylselenomethionine in the cytosol. ATP:L-selenomethione S-adenosyltransferase (EC 2.5.1.6, 2.4.2.13), encoded by k141_164_5063_6076.
Subsystem: S-adenosyl-L-methionine salvage I

- H2O + ATP + L-Methionine -> PPi + Phosphate + H+ + S-Adenosyl-L-methionine in the cytosol. ATP:L-methionine S-adenosyltransferase (EC 2.5.1.6, 2.4.2.13), encoded by k141_164_5063_6076.
- H2O + ATP + Selenomethionine -> PPi + Phosphate + H+ + Se-Adenosylselenomethionine in the cytosol. ATP:L-selenomethione S-adenosyltransferase (EC 2.5.1.6, 2.4.2.13), encoded by k141_164_5063_6076.
Subsystem: S-adenosyl-L-methionine biosynthesis

- H2O + ATP + L-Methionine -> PPi + Phosphate + H+ + S-Adenosyl-L-methionine in the cytosol. ATP:L-methionine S-adenosyltransferase (EC 2.5.1.6, 2.4.2.13), encoded by k141_164_5063_6076.
- H2O + ATP + Selenomethionine -> PPi + Phosphate + H+ + Se-Adenosylselenomethionine in the cytosol. ATP:L-selenomethione S-adenosyltransferase (EC 2.5.1.6, 2.4.2.13), encoded by k141_164_5063_6076.
Subsystem: PWY-6151-GS

- H2O + NAD + 2-Oxopropanal -> 2 H+ + Pyruvate + NADH in the cytosol. Pyruvaldehyde:NAD+ oxidoreductase (EC 1.2.1.22), encoded by k141_318_11083_9659.
- H2O + NAD + L-Lactaldehyde -> 2 H+ + NADH + L-Lactate in the cytosol. (S)-lactaldehyde:NAD+ oxidoreductase (EC 1.2.1.21), encoded by k141_318_11083_9659.
Subsystem: L-lactaldehyde degradation (aerobic)

- H2O + NAD + 2-Oxopropanal -> 2 H+ + Pyruvate + NADH in the cytosol. Pyruvaldehyde:NAD+ oxidoreductase (EC 1.2.1.22), encoded by k141_318_11083_9659.
- H2O + NAD + L-Lactaldehyde -> 2 H+ + NADH + L-Lactate in the cytosol. (S)-lactaldehyde:NAD+ oxidoreductase (EC 1.2.1.21), encoded by k141_318_11083_9659.
Subsystem: lactate biosynthesis (archaea)

- H2O + NAD + 2-Oxopropanal -> 2 H+ + Pyruvate + NADH in the cytosol. Pyruvaldehyde:NAD+ oxidoreductase (EC 1.2.1.22), encoded by k141_318_11083_9659.
Subsystem: methylglyoxal degradation VII

- H2O + NAD + 2-Oxopropanal -> 2 H+ + Pyruvate + NADH in the cytosol. Pyruvaldehyde:NAD+ oxidoreductase (EC 1.2.1.22), encoded by k141_318_11083_9659.
- H2O + NAD + L-Lactaldehyde -> 2 H+ + NADH + L-Lactate in the cytosol. (S)-lactaldehyde:NAD+ oxidoreductase (EC 1.2.1.21), encoded by k141_318_11083_9659.
Subsystem: L-rhamnose degradation II

- NAD + CoA + Acetaldehyde <-> H+ + NADH + Acetyl-CoA in the cytosol. acetaldehyde:NAD+ oxidoreductase (CoA-acetylating) (EC 1.2.1.10), encoded by k141_355_5722_8274.
- NAD + CoA + Butanal <-> H+ + NADH + Butyryl-CoA in the cytosol. butanal:NAD+ oxidoreductase (CoA-acylating) (EC 1.2.1.57), encoded by k141_355_5752_8268.
Subsystem: 2-aminoethylphosphonate degradation I

- NAD + CoA + Acetaldehyde <-> H+ + NADH + Acetyl-CoA in the cytosol. acetaldehyde:NAD+ oxidoreductase (CoA-acetylating) (EC 1.2.1.10), encoded by k141_355_5722_8274.
- NAD + CoA + Butanal <-> H+ + NADH + Butyryl-CoA in the cytosol. butanal:NAD+ oxidoreductase (CoA-acylating) (EC 1.2.1.57), encoded by k141_355_5752_8268.
Subsystem: 2-hydroxypenta-2,4-dienoate degradation

- NAD + CoA + Acetaldehyde <-> H+ + NADH + Acetyl-CoA in the cytosol. acetaldehyde:NAD+ oxidoreductase (CoA-acetylating) (EC 1.2.1.10), encoded by k141_355_5722_8274.
- NAD + CoA + Butanal <-> H+ + NADH + Butyryl-CoA in the cytosol. butanal:NAD+ oxidoreductase (CoA-acylating) (EC 1.2.1.57), encoded by k141_355_5752_8268.
Subsystem: L-threonine degradation IV

- NAD + CoA + Acetaldehyde <-> H+ + NADH + Acetyl-CoA in the cytosol. acetaldehyde:NAD+ oxidoreductase (CoA-acetylating) (EC 1.2.1.10), encoded by k141_355_5722_8274.
- NAD + CoA + Butanal <-> H+ + NADH + Butyryl-CoA in the cytosol. butanal:NAD+ oxidoreductase (CoA-acylating) (EC 1.2.1.57), encoded by k141_355_5752_8268.
Subsystem: triethylamine degradation

- NAD + CoA + Acetaldehyde <-> H+ + NADH + Acetyl-CoA in the cytosol. acetaldehyde:NAD+ oxidoreductase (CoA-acetylating) (EC 1.2.1.10), encoded by k141_355_5722_8274.
- NAD + CoA + Butanal <-> H+ + NADH + Butyryl-CoA in the cytosol. butanal:NAD+ oxidoreductase (CoA-acylating) (EC 1.2.1.57), encoded by k141_355_5752_8268.
Subsystem: 2-deoxy-D-ribose degradation I

- NAD + CoA + Acetaldehyde <-> H+ + NADH + Acetyl-CoA in the cytosol. acetaldehyde:NAD+ oxidoreductase (CoA-acetylating) (EC 1.2.1.10), encoded by k141_355_5722_8274.
- NAD + CoA + Butanal <-> H+ + NADH + Butyryl-CoA in the cytosol. butanal:NAD+ oxidoreductase (CoA-acylating) (EC 1.2.1.57), encoded by k141_355_5752_8268.
Subsystem: sulfoacetaldehyde degradation IV

- H2O + NADP + 2,5-Dioxopentanoate <-> 2 H+ + NADPH + 2-Oxoglutarate in the cytosol. 2,5-dioxopentanoate:NADP+ 5-oxidoreductase (EC 1.2.1.26), encoded by k141_318_11083_9659.
Subsystem: trans-4-hydroxy-L-proline degradation II

- H2O + NADP + 2,5-Dioxopentanoate <-> 2 H+ + NADPH + 2-Oxoglutarate in the cytosol. 2,5-dioxopentanoate:NADP+ 5-oxidoreductase (EC 1.2.1.26), encoded by k141_318_11083_9659.
Subsystem: L-arabinose degradation III

- H2O + NADP + 2,5-Dioxopentanoate <-> 2 H+ + NADPH + 2-Oxoglutarate in the cytosol. 2,5-dioxopentanoate:NADP+ 5-oxidoreductase (EC 1.2.1.26), encoded by k141_318_11083_9659.
Subsystem: D-galacturonate degradation II

- H2O + NADP + 2,5-Dioxopentanoate <-> 2 H+ + NADPH + 2-Oxoglutarate in the cytosol. 2,5-dioxopentanoate:NADP+ 5-oxidoreductase (EC 1.2.1.26), encoded by k141_318_11083_9659.
Subsystem: D-galactarate degradation II

- H2O + NADP + 2,5-Dioxopentanoate <-> 2 H+ + NADPH + 2-Oxoglutarate in the cytosol. 2,5-dioxopentanoate:NADP+ 5-oxidoreductase (EC 1.2.1.26), encoded by k141_318_11083_9659.
Subsystem: D-glucarate degradation II

- H2O + NADP + 2,5-Dioxopentanoate <-> 2 H+ + NADPH + 2-Oxoglutarate in the cytosol. 2,5-dioxopentanoate:NADP+ 5-oxidoreductase (EC 1.2.1.26), encoded by k141_318_11083_9659.
Subsystem: D-glucuronate degradation II

- H2O + NADP + 2,5-Dioxopentanoate <-> 2 H+ + NADPH + 2-Oxoglutarate in the cytosol. 2,5-dioxopentanoate:NADP+ 5-oxidoreductase (EC 1.2.1.26), encoded by k141_318_11083_9659.
Subsystem: L-lyxonate degradation

- H2O + NADP + 2,5-Dioxopentanoate <-> 2 H+ + NADPH + 2-Oxoglutarate in the cytosol. 2,5-dioxopentanoate:NADP+ 5-oxidoreductase (EC 1.2.1.26), encoded by k141_318_11083_9659.
Subsystem: D-xylose degradation V

- 2 H+ + O2 + Oxalate -> 2 CO2 + H2O2 in the cytosol. oxalate:oxygen oxidoreductase (EC 1.2.3.4), encoded by k141_379_12368_14080.
Subsystem: oxalate degradation IV

- H+ + ATP + GMP <-> ADP + GDP in the cytosol. ATP:GMP phosphotransferase (EC 2.7.4.8), encoded by k141_396_11220_11864.
- H+ + ATP + dGMP <-> ADP + dGDP in the cytosol. ATP:(d)GMP phosphotransferase (EC 2.7.4.8), encoded by k141_396_11220_11864.
Subsystem: guanosine ribonucleotides de novo biosynthesis

- L-Alanine + Glyoxalate -> Pyruvate + Glycine in the cytosol. L-Alanine:glyoxylate aminotransferase (EC 2.6.1.44), encoded by k141_214_3301_4395.
Subsystem: glycine biosynthesis III

- UDP-N-acetylglucosamine <-> UDP-N-acetyl-D-galactosamine in the cytosol. UDP-N-acetyl-D-glucosamine 4-epimerase (EC 5.1.3.7), encoded by k141_214_8800_9798.
Subsystem: UDP-N-acetyl-D-galactosamine biosynthesis I

- UDP-N-acetylglucosamine <-> UDP-N-acetyl-D-galactosamine in the cytosol. UDP-N-acetyl-D-glucosamine 4-epimerase (EC 5.1.3.7), encoded by k141_214_8800_9798.
Subsystem: teichuronic acid biosynthesis (B. subtilis 168)

- H+ + ATP + CMP -> ADP + CDP in the cytosol. ATP:CMP phosphotransferase (EC 2.7.4.22, 2.7.4.14, 2.7.4.5), encoded by k141_263_5183_5872.
- H+ + ATP + dCMP <-> ADP + dCDP in the cytosol. ATP:dCMP phosphotransferase (EC 2.7.4.22, 2.7.4.14, 2.7.4.5), encoded by k141_263_5183_5872.
Subsystem: CMP phosphorylation

- H2O + L-Arginine -> NH3 + Citrulline in the cytosol. L-Arginine iminohydrolase (EC 3.5.3.6), no gene assigned.
- Carbamoylphosphate + Ornithine <-> Phosphate + H+ + Citrulline in the cytosol. Carbamoyl-phosphate:L-ornithine carbamoyltransferase (EC 2.1.3.3), encoded by k141_293_4007_4924.
Subsystem: L-ornithine degradation II (Stickland reaction)

- H2O + L-Arginine -> NH3 + Citrulline in the cytosol. L-Arginine iminohydrolase (EC 3.5.3.6), no gene assigned.
- Carbamoylphosphate + Ornithine <-> Phosphate + H+ + Citrulline in the cytosol. Carbamoyl-phosphate:L-ornithine carbamoyltransferase (EC 2.1.3.3), encoded by k141_293_4007_4924.
Subsystem: PWY-8187

- H2O + L-Arginine -> NH3 + Citrulline in the cytosol. L-Arginine iminohydrolase (EC 3.5.3.6), no gene assigned.
Subsystem: Dummy subsystem

- NAD + L-Lactate <-> H+ + Pyruvate + NADH in the cytosol. (S)-Lactate:NAD+ oxidoreductase (EC 1.1.1.27), encoded by k141_353_10348_11259.
- NAD + 3-Mercaptolactate <-> H+ + NADH + Mercaptopyruvate in the cytosol. 3-Mercaptolactate:NAD+ oxidoreductase (EC 1.1.1.27), encoded by k141_353_10348_11259.
Subsystem: pyruvate fermentation to lactate

- NAD + L-Lactate <-> H+ + Pyruvate + NADH in the cytosol. (S)-Lactate:NAD+ oxidoreductase (EC 1.1.1.27), encoded by k141_353_10348_11259.
- NAD + 3-Mercaptolactate <-> H+ + NADH + Mercaptopyruvate in the cytosol. 3-Mercaptolactate:NAD+ oxidoreductase (EC 1.1.1.27), encoded by k141_353_10348_11259.
Subsystem: PWY-8086-GS

- H2O + NADP + Acetaldehyde -> 2 H+ + NADPH + Acetate in the cytosol. Acetaldehyde:NADP+ oxidoreductase (EC 1.2.1.5), encoded by k141_318_11083_9659.
- H2O + NADP + 6-Oxohexanoate <-> 2 H+ + NADPH + Adipate in the cytosol. 6-Oxohexanoate:NADP oxidoreductase (EC 1.2.1.63), encoded by k141_318_11083_9659.
Subsystem: 1,2-dichloroethane degradation

- H2O + NAD + 4-Oxobutanoate -> 2 H+ + NADH + Succinate in the cytosol. Succinate-semialdehyde:NAD+ oxidoreductase (EC 1.2.1.24), encoded by k141_318_11083_9659.
Subsystem: 4-aminobutanoate degradation I

- H2O + NAD + 4-Oxobutanoate -> 2 H+ + NADH + Succinate in the cytosol. Succinate-semialdehyde:NAD+ oxidoreductase (EC 1.2.1.24), encoded by k141_318_11083_9659.
Subsystem: N-methylpyrrolidone degradation

- H2O + NADP + 4-Oxobutanoate -> 2 H+ + NADPH + Succinate in the cytosol. Succinate-semialdehyde:NADP+ oxidoreductase (EC 1.2.1.16), encoded by k141_318_11083_9659.
- H2O + NAD + 5-Carboxymethyl-2-hydroxymuconic semialdehyde <-> 2 H+ + NADH + 5-Carboxymethyl-2-hydroxymuconate in the cytosol. 5-carboxymethyl-2-hydroxymuconic-semialdehyde:NAD+ oxidoreductase (EC 1.2.1.60), encoded by k141_318_11083_9659.
Subsystem: 4-hydroxyphenylacetate degradation

- H2O + NADP + 4-Oxobutanoate -> 2 H+ + NADPH + Succinate in the cytosol. Succinate-semialdehyde:NADP+ oxidoreductase (EC 1.2.1.16), encoded by k141_318_11083_9659.
Subsystem: TCA cycle IV (2-oxoglutarate decarboxylase)

- H2O + NADP + 4-Oxobutanoate -> 2 H+ + NADPH + Succinate in the cytosol. Succinate-semialdehyde:NADP+ oxidoreductase (EC 1.2.1.16), encoded by k141_318_11083_9659.
Subsystem: nicotine degradation I (pyridine pathway)

- H2O + NADP + 4-Oxobutanoate -> 2 H+ + NADPH + Succinate in the cytosol. Succinate-semialdehyde:NADP+ oxidoreductase (EC 1.2.1.16), encoded by k141_318_11083_9659.
Subsystem: 4-aminobutanoate degradation II

- H2O + NADP + 4-Oxobutanoate -> 2 H+ + NADPH + Succinate in the cytosol. Succinate-semialdehyde:NADP+ oxidoreductase (EC 1.2.1.16), encoded by k141_318_11083_9659.
Subsystem: nicotine degradation II (pyrrolidine pathway)

- ATP + Formate + Tetrahydrofolate -> Phosphate + ADP + 10-Formyltetrahydrofolate in the cytosol. Formate:tetrahydrofolate ligase (ADP-forming) (EC 6.3.4.3), encoded by k141_373_15366_13756.
Subsystem: folate polyglutamylation

- NAD + Glycerol <-> H+ + NADH + Glycerone in the cytosol. glycerol:NAD+ 2-oxidoreductase (EC 1.1.1.6), encoded by k141_318_13457_12309.
Subsystem: glycerol degradation V

- NAD + Glycerol <-> H+ + NADH + Glycerone in the cytosol. glycerol:NAD+ 2-oxidoreductase (EC 1.1.1.6), encoded by k141_318_13457_12309.
Subsystem: glycerol degradation II

- NADP + Glycerol <-> H+ + NADPH + D-Glyceraldehyde in the cytosol. Glycerol:NADP+ oxidoreductase (EC 1.1.1.2), encoded by k141_355_5722_8274.
Subsystem: methylglyoxal degradation III

- H2O + Uridine <-> Uracil + D-Ribose in the cytosol. Uridine ribohydrolase (EC 3.2.2.3), encoded by k141_379_12368_14080.
- H2O + Uridine <-> Uracil + beta-D-Ribofuranose in the cytosol. Uridine ribohydrolase (EC 3.2.2.3), encoded by k141_379_12368_14080.
Subsystem: pyrimidine ribonucleosides salvage II

- H2O + Uridine <-> Uracil + D-Ribose in the cytosol. Uridine ribohydrolase (EC 3.2.2.3), encoded by k141_379_12368_14080.
- H2O + Uridine <-> Uracil + beta-D-Ribofuranose in the cytosol. Uridine ribohydrolase (EC 3.2.2.3), encoded by k141_379_12368_14080.
Subsystem: pyrimidine ribonucleosides salvage III

- NAD + CoA + Butanal <-> H+ + NADH + Butyryl-CoA in the cytosol. butanal:NAD+ oxidoreductase (CoA-acylating) (EC 1.2.1.57), encoded by k141_355_5752_8268.
- NADP + CoA + Butanal <-> H+ + NADPH + Butyryl-CoA in the cytosol. butanal:NADP+ oxidoreductase (CoA-acylating) (EC 1.2.1.57), encoded by k141_355_5752_8268.
Subsystem: pyruvate fermentation to butanol II (engineered)

- ATP + CoA + Butyrate -> PPi + H+ + AMP + Butyryl-CoA in the cytosol. Butanoate:CoA ligase (AMP-forming) (EC 6.2.1.2, 6.2.1.3), encoded by k141_313_29359_27683.
Subsystem: 4-oxopentanoate degradation

- NADP + 5-10-Methylenetetrahydrofolate <-> NADPH + 5-10-Methenyltetrahydrofolate in the cytosol. 5,10-methylenetetrahydrofolate:NADP+ oxidoreductase (EC 1.5.1.5), encoded by k141_278_12214_12969.
- H2O + 5-10-Methenyltetrahydrofolate <-> H+ + 10-Formyltetrahydrofolate in the cytosol. 5,10-Methenyltetrahydrofolate 5-hydrolase(decyclizing) (EC 3.5.4.9), encoded by k141_278_12214_12969.
Subsystem: formaldehyde oxidation VII (THF pathway)

- H2O + NAD + p-Hydroxybenzaldehyde <-> 2 H+ + NADH + 4-Hydroxybenzoate in the cytosol. 4-hydroxybenzaldehyde:NAD+ oxidoreductase (EC 1.2.1.28), no gene assigned.
- H2O + NAD + 3-Hydroxybenzaldehyde <-> 2 H+ + NADH + 3-Hydroxybenzoate in the cytosol. 3-hydroxybenzaldehyde:NAD+ oxidoreductase (EC 1.2.1.28), no gene assigned.
Subsystem: 4-hydroxymandelate degradation

- H2O + NAD + Glycolaldehyde <-> 2 H+ + NADH + Glycolate in the cytosol. glycolaldehyde:NAD+ oxidoreductase (EC 1.2.1.21), encoded by k141_318_11083_9659.
- H2O + NAD + L-Lactaldehyde -> 2 H+ + NADH + L-Lactate in the cytosol. (S)-lactaldehyde:NAD+ oxidoreductase (EC 1.2.1.21), encoded by k141_318_11083_9659.
Subsystem: D-arabinose degradation I

- Carbamoylphosphate + Ornithine <-> Phosphate + H+ + Citrulline in the cytosol. Carbamoyl-phosphate:L-ornithine carbamoyltransferase (EC 2.1.3.3), encoded by k141_293_4007_4924.
Subsystem: L-arginine biosynthesis II (acetyl cycle)

- Carbamoylphosphate + Ornithine <-> Phosphate + H+ + Citrulline in the cytosol. Carbamoyl-phosphate:L-ornithine carbamoyltransferase (EC 2.1.3.3), encoded by k141_293_4007_4924.
Subsystem: L-citrulline degradation

- Carbamoylphosphate + Ornithine <-> Phosphate + H+ + Citrulline in the cytosol. Carbamoyl-phosphate:L-ornithine carbamoyltransferase (EC 2.1.3.3), encoded by k141_293_4007_4924.
Subsystem: urea cycle

- Carbamoylphosphate + Ornithine <-> Phosphate + H+ + Citrulline in the cytosol. Carbamoyl-phosphate:L-ornithine carbamoyltransferase (EC 2.1.3.3), encoded by k141_293_4007_4924.
Subsystem: L-arginine biosynthesis IV (archaebacteria)

- H2O + Agmatine -> NH3 + N-Carbamoylputrescine in the cytosol. Agmatine iminohydrolase (EC 3.5.3.12), encoded by k141_293_6391_7485.
Subsystem: L-arginine degradation IV (arginine decarboxylase/agmatine deiminase pathway)

- H2O + Agmatine -> NH3 + N-Carbamoylputrescine in the cytosol. Agmatine iminohydrolase (EC 3.5.3.12), encoded by k141_293_6391_7485.
Subsystem: putrescine biosynthesis II

- NAD + L-Threonine -> H+ + NADH + L-2-Amino-acetoacetate in the cytosol. L-Threonine:NAD+ oxidoreductase (EC 1.1.1.103), encoded by k141_318_13457_12309 or k141_355_5752_8268.
Subsystem: aminopropanol phosphate biosynthesis II

- NAD + L-Threonine -> H+ + NADH + L-2-Amino-acetoacetate in the cytosol. L-Threonine:NAD+ oxidoreductase (EC 1.1.1.103), encoded by k141_318_13457_12309 or k141_355_5752_8268.
Subsystem: L-threonine degradation II

- UDP-L-arabinose <-> UDP-xylose in the cytosol. UDP-L-arabinose 4-epimerase (EC 5.1.3.5), encoded by k141_214_8800_9798.
Subsystem: UDP-beta-L-arabinose biosynthesis I (from UDP-alpha-D-xylose)

- 2-Phospho-D-glycerate <-> 3-Phosphoglycerate in the cytosol. 2-Phospho-D-glycerate 2,3-phosphomutase (EC 5.4.2.12), encoded by k141_401_31743_33230.
Subsystem: photorespiration II

- H+ + ATP + dAMP <-> ADP + dADP in the cytosol. ATP:dAMP phosphotransferase (EC 2.7.4.3), encoded by k141_401_47107_47748.
- H+ + ATP + dGMP <-> ADP + dGDP in the cytosol. ATP:(d)GMP phosphotransferase (EC 2.7.4.8), encoded by k141_396_11220_11864.
Subsystem: purine deoxyribonucleosides salvage

- H2O + 5-10-Methenyltetrahydrofolate <-> H+ + 10-Formyltetrahydrofolate in the cytosol. 5,10-Methenyltetrahydrofolate 5-hydrolase(decyclizing) (EC 3.5.4.9), encoded by k141_278_12214_12969.
Subsystem: purine nucleobases degradation I (anaerobic)

- H2O + 5-10-Methenyltetrahydrofolate <-> H+ + 10-Formyltetrahydrofolate in the cytosol. 5,10-Methenyltetrahydrofolate 5-hydrolase(decyclizing) (EC 3.5.4.9), encoded by k141_278_12214_12969.
Subsystem: tetrahydrofolate salvage from 5,10-methenyltetrahydrofolate

- D-mannose-6-phosphate <-> D-Mannose1-phosphate in the cytosol. D-Mannose 6-phosphate 1,6-phosphomutase (EC 5.4.2.8, 2.7.5.7), encoded by k141_339_4904_6241.
Subsystem: beta-(1,4)-mannan degradation

- D-mannose-6-phosphate <-> D-Mannose1-phosphate in the cytosol. D-Mannose 6-phosphate 1,6-phosphomutase (EC 5.4.2.8, 2.7.5.7), encoded by k141_339_4904_6241.
Subsystem: beta-1,4-D-mannosyl-N-acetyl-D-glucosamine degradation

- H2O + NAD + D-Erythrose4-phosphate <-> 2 H+ + NADH + 4-Phosphoerythronate in the cytosol. D-erythrose 4-phosphate:NAD+ oxidoreductase (EC 1.2.1.72), encoded by k141_401_24429_25421.
Subsystem: pyridoxal 5'-phosphate biosynthesis I

- Phosphate + Uridine <-> Ribose 1-phosphate + Uracil in the cytosol. Uridine:phosphate alpha-D-ribosyltransferase (EC 2.4.2.2, 2.4.2.3), encoded by k141_353_3264_4442.
- Ribose 1-phosphate + 5-FU <-> Phosphate + 5-Fluorouridine in the cytosol. 5-fluorouridine:phosphate alpha-D-ribosyltransferase (EC 2.4.2.2, 2.4.2.3), encoded by k141_353_3264_4442.
Subsystem: pyrimidine ribonucleosides degradation

- 5-10-Methylenetetrahydrofolate + dUMP -> dTMP + Dihydrofolate in the cytosol. 5,10-Methylenetetrahydrofolate:dUMP C-methyltransferase (EC 2.1.1.45), encoded by k141_379_17981_18868.
- 5-10-Methylenetetrahydrofolate + dUMP + FMNH2 <-> H+ + FMN + Tetrahydrofolate + dTMP in the cytosol. TMDSf (EC 2.1.1.45), encoded by k141_379_17981_18868.
Subsystem: pyrimidine deoxyribonucleotides de novo biosynthesis II

- 5-10-Methylenetetrahydrofolate + dUMP -> dTMP + Dihydrofolate in the cytosol. 5,10-Methylenetetrahydrofolate:dUMP C-methyltransferase (EC 2.1.1.45), encoded by k141_379_17981_18868.
- 5-10-Methylenetetrahydrofolate + dUMP + FMNH2 <-> H+ + FMN + Tetrahydrofolate + dTMP in the cytosol. TMDSf (EC 2.1.1.45), encoded by k141_379_17981_18868.
Subsystem: pyrimidine deoxyribonucleosides salvage

- NAD + ACTN <-> H+ + NADH + DTYL in the cytosol. Acetoin:NAD+ oxidoreductase (EC 1.1.1.304), encoded by k141_278_26690_27466.
Subsystem: pyruvate fermentation to (S)-acetoin

- H+ + NADH + Propanal <-> NAD + Optal in the cytosol. Propane-1,3-diol:NAD+ 1-oxidoreductase (EC 1.1.1.202), encoded by k141_318_13457_12309 or k141_355_5722_8274.
Subsystem: L-valine degradation II

- H+ + NADH + Propanal <-> NAD + Optal in the cytosol. Propane-1,3-diol:NAD+ 1-oxidoreductase (EC 1.1.1.202), encoded by k141_318_13457_12309 or k141_355_5722_8274.
Subsystem: pyruvate fermentation to ethanol II

- H+ + NADH + Propanal <-> NAD + Optal in the cytosol. Propane-1,3-diol:NAD+ 1-oxidoreductase (EC 1.1.1.202), encoded by k141_318_13457_12309 or k141_355_5722_8274.
- NAD + 1,3-Propanediol <-> H+ + NADH + 3-Hydroxypropanal in the cytosol. propane-1,3-diol:NAD+ 1-oxidoreductase (EC 1.1.1.202), encoded by k141_318_13457_12309.
Subsystem: glycerol degradation III

- H+ + NADH + Propanal <-> NAD + Optal in the cytosol. Propane-1,3-diol:NAD+ 1-oxidoreductase (EC 1.1.1.202), encoded by k141_318_13457_12309 or k141_355_5722_8274.
Subsystem: 3-methylbutanol biosynthesis (engineered)

- H+ + NADH + Propanal <-> NAD + Optal in the cytosol. Propane-1,3-diol:NAD+ 1-oxidoreductase (EC 1.1.1.202), encoded by k141_318_13457_12309 or k141_355_5722_8274.
Subsystem: (S)-propane-1,2-diol degradation

- H+ + NADH + Propanal <-> NAD + Optal in the cytosol. Propane-1,3-diol:NAD+ 1-oxidoreductase (EC 1.1.1.202), encoded by k141_318_13457_12309 or k141_355_5722_8274.
Subsystem: pyruvate fermentation to isobutanol (engineered)

- H+ + NADH + Propanal <-> NAD + Optal in the cytosol. Propane-1,3-diol:NAD+ 1-oxidoreductase (EC 1.1.1.202), encoded by k141_318_13457_12309 or k141_355_5722_8274.
Subsystem: butanol and isobutanol biosynthesis (engineered)

- NAD + Carnitine <-> H+ + NADH + 3-Dehydrocarnitine in the cytosol. Carnitine:NAD+ 3-oxidoreductase (EC 1.1.1.108), encoded by k141_355_13749_12796.
Subsystem: D-carnitine degradation II

- H2O + NAD + 5-Oxopentanoate <-> 2 H+ + NADH + Glutarate in the cytosol. glutarate-semialdehyde:NAD+ oxidoreductase (EC 1.2.1.20), encoded by k141_318_11083_9659.
Subsystem: L-lysine degradation IV

- H2O + NAD + alpha-Tolualdehyde <-> H+ + NADH + PACT in the cytosol. Phenylacetaldehyde:NAD+ oxidoreductase (EC 1.2.1.5), encoded by k141_318_11083_9659.
Subsystem: L-phenylalanine degradation II (anaerobic)

- H2O + NAD + alpha-Tolualdehyde <-> H+ + NADH + PACT in the cytosol. Phenylacetaldehyde:NAD+ oxidoreductase (EC 1.2.1.5), encoded by k141_318_11083_9659.
Subsystem: phenylethylamine degradation II

- H2O + NAD + alpha-Tolualdehyde <-> H+ + NADH + PACT in the cytosol. Phenylacetaldehyde:NAD+ oxidoreductase (EC 1.2.1.5), encoded by k141_318_11083_9659.
Subsystem: styrene degradation

- H2O + NAD + alpha-Tolualdehyde <-> H+ + NADH + PACT in the cytosol. Phenylacetaldehyde:NAD+ oxidoreductase (EC 1.2.1.5), encoded by k141_318_11083_9659.
Subsystem: phenylethanol degradation

- ATP + CoA + PACT -> PPi + 2 H+ + AMP + Phenylacetyl-CoA in the cytosol. Phenylacetate:CoA ligase (EC 6.2.1.30, 6.2.1.21), encoded by k141_367_21164_22378.
Subsystem: phenylacetate degradation I (aerobic)

- ATP + CoA + PACT -> PPi + 2 H+ + AMP + Phenylacetyl-CoA in the cytosol. Phenylacetate:CoA ligase (EC 6.2.1.30, 6.2.1.21), encoded by k141_367_21164_22378.
Subsystem: phenylacetate degradation II (anaerobic)

- H2O + NAD + Betaine aldehyde -> 2 H+ + NADH + BET in the cytosol. p-cumic alcohol:NAD+ oxidoreductase (EC 1.2.1.8), encoded by k141_318_11092_9674.
- H2O + NADP + Betaine aldehyde <-> 2 H+ + NADPH + BET in the cytosol. p-Cumic alcohol:NADP+ oxidoreductase (EC 1.2.1.8), encoded by k141_318_11092_9674.
Subsystem: glycine betaine biosynthesis I (Gram-negative bacteria)